A KEGG organism pathway
Organism: Nitrospira defluvii (Prokaryotes > Bacteria > Nitrospirota > Nitrospira)
Derived from the reference map by orthology, which does not show that the pathway is active here.

Reaction sequence 1
1) D-Fructose 6-phosphate => D-Glucosamine 6-phosphate. L-Glutamine + D-Fructose 6-phosphate <=> L-Glutamate + D-Glucosamine 6-phosphate (R00768, EC 2.6.1.16). Catalysed by glutamine---fructose-6-phosphate transaminase (isomerizing): glmS (NIDE2921).
2) D-Glucosamine 6-phosphate => alpha-D-Glucosamine 1-phosphate. alpha-D-Glucosamine 1-phosphate <=> D-Glucosamine 6-phosphate (R02060, EC 5.4.2.10). Catalysed by phosphoglucosamine mutase: glmM (NIDE2735).
3) alpha-D-Glucosamine 1-phosphate => N-Acetyl-alpha-D-glucosamine 1-phosphate. Acetyl-CoA + alpha-D-Glucosamine 1-phosphate <=> CoA + N-Acetyl-alpha-D-glucosamine 1-phosphate (R05332, EC 2.3.1.157). Catalysed by bifunctional UDP-N-acetylglucosamine pyrophosphorylase / glucosamine-1-phosphate N-acetyltransferase: glmU (NIDE2922).
4) N-Acetyl-alpha-D-glucosamine 1-phosphate => UDP-N-acetyl-alpha-D-glucosamine. UTP + N-Acetyl-alpha-D-glucosamine 1-phosphate <=> Diphosphate + UDP-N-acetyl-alpha-D-glucosamine (R00416, EC 2.7.7.23). Catalysed by bifunctional UDP-N-acetylglucosamine pyrophosphorylase / glucosamine-1-phosphate N-acetyltransferase: glmU.
5) UDP-N-acetyl-alpha-D-glucosamine => UDP-N-acetyl-3-(1-carboxyvinyl)-D-glucosamine. Phosphoenolpyruvate + UDP-N-acetyl-alpha-D-glucosamine <=> UDP-N-acetyl-3-(1-carboxyvinyl)-D-glucosamine + Orthophosphate (R00660, EC 2.5.1.7). Catalysed by UDP-N-acetylglucosamine 1-carboxyvinyltransferase: murA (NIDE0979).
6) UDP-N-acetyl-3-(1-carboxyvinyl)-D-glucosamine => UDP-N-acetylmuramate. UDP-N-acetylmuramate + NAD+ <=> UDP-N-acetyl-3-(1-carboxyvinyl)-D-glucosamine + NADH + H+ (R03191, EC 1.3.1.98). Catalysed by UDP-N-acetylmuramate dehydrogenase: murB (NIDE0763). Alternatively: UDP-N-acetylmuramate + NADP+ <=> UDP-N-acetyl-3-(1-carboxyvinyl)-D-glucosamine + NADPH + H+ (R03192, EC 1.3.1.98). Catalysed by UDP-N-acetylmuramate dehydrogenase: murB.

Reaction sequence 2
1) D-Ribulose 5-phosphate => D-Arabinose 5-phosphate. D-Arabinose 5-phosphate <=> D-Ribulose 5-phosphate (R01530, EC 5.3.1.13). Catalysed by arabinose-5-phosphate isomerase: kdsD (NIDE2557).
2) D-Arabinose 5-phosphate => 3-Deoxy-D-manno-octulosonate 8-phosphate. 3-Deoxy-D-manno-octulosonate 8-phosphate + Orthophosphate <=> Phosphoenolpyruvate + D-Arabinose 5-phosphate + H2O (R03254, EC 2.5.1.55). Catalysed by 2-dehydro-3-deoxyphosphooctonate aldolase (KDO 8-P synthase): kdsA (NIDE2556).
3) 3-Deoxy-D-manno-octulosonate 8-phosphate => 3-Deoxy-D-manno-octulosonate. 3-Deoxy-D-manno-octulosonate 8-phosphate + H2O <=> 3-Deoxy-D-manno-octulosonate + Orthophosphate (R03350, EC 3.1.3.45). Catalysed by 3-deoxy-D-manno-octulosonate 8-phosphate phosphatase (KDO 8-P phosphatase): kdsC (NIDE2985).
4) 3-Deoxy-D-manno-octulosonate => CMP-3-deoxy-D-manno-octulosonate. CTP + 3-Deoxy-D-manno-octulosonate <=> Diphosphate + CMP-3-deoxy-D-manno-octulosonate (R03351, EC 2.7.7.38). Catalysed by 3-deoxy-manno-octulosonate cytidylyltransferase (CMP-KDO synthetase): kdsB (NIDE2554).

Reaction sequence 3
1) D-Glucose 1-phosphate => dTDP-glucose. dTTP + D-Glucose 1-phosphate <=> Diphosphate + dTDP-glucose (R02328, EC 2.7.7.24). Catalysed by glucose-1-phosphate thymidylyltransferase: rfbA (NIDE3016).
2) dTDP-glucose => dTDP-4-oxo-6-deoxy-D-glucose. dTDP-glucose <=> dTDP-4-oxo-6-deoxy-D-glucose + H2O (R06513, EC 4.2.1.46). Catalysed by dTDP-glucose 4,6-dehydratase: NIDE2870, rfbB (NIDE2891), rfbB (NIDE3015).
3) dTDP-4-oxo-6-deoxy-D-glucose <=> dTDP-4-dehydro-beta-L-rhamnose (R06514, EC 5.1.3.13). Catalysed by dTDP-4-dehydrorhamnose 3,5-epimerase: rfbC (NIDE4043).
4) dTDP-4-dehydro-beta-L-rhamnose => dTDP-L-rhamnose. dTDP-L-rhamnose + NADP+ <=> dTDP-4-dehydro-beta-L-rhamnose + NADPH + H+ (R02777, EC 1.1.1.133). Catalysed by dTDP-4-dehydrorhamnose reductase: rfbD (NIDE3014), NIDE4374.

Reaction sequence 4
1) alpha-D-Glucose => alpha-D-Glucose 6-phosphate. ATP + alpha-D-Glucose <=> ADP + alpha-D-Glucose 6-phosphate (R01786, EC 2.7.1.2). Catalysed by glucokinase: glk (NIDE0354).
2) alpha-D-Glucose 6-phosphate => D-Glucose 1-phosphate. D-Glucose 1-phosphate <=> alpha-D-Glucose 6-phosphate (R00959, EC 5.4.2.2). Catalysed by phosphoglucomutase: pgm (NIDE2083); phosphomannomutase / phosphoglucomutase: manB_pgm (NIDE2983).
3) D-Glucose 1-phosphate => UDP-glucose. UTP + D-Glucose 1-phosphate <=> Diphosphate + UDP-glucose (R00289, EC 2.7.7.9). Catalysed by UTP--glucose-1-phosphate uridylyltransferase: galU (NIDE3045).

Reaction sequence 5
1) D-Fructose 6-phosphate <=> D-Mannose 6-phosphate. D-Mannose 6-phosphate <=> D-Fructose 6-phosphate (R00772, EC 5.3.1.8). Catalysed by mannose-1-phosphate guanylyltransferase / mannose-6-phosphate isomerase: manC_pmi (NIDE2984).
2) D-Mannose 6-phosphate <=> D-Mannose 1-phosphate (R01818, EC 5.4.2.8). Catalysed by phosphomannomutase / phosphoglucomutase: manB_pgm.
3) D-Mannose 1-phosphate => GDP-mannose. GTP + D-Mannose 1-phosphate <=> Diphosphate + GDP-mannose (R00885, EC 2.7.7.13). Catalysed by mannose-1-phosphate guanylyltransferase: NIDE3388; mannose-1-phosphate guanylyltransferase: NIDE3821; mannose-1-phosphate guanylyltransferase / mannose-6-phosphate isomerase: manC_pmi.

Reaction sequence 6
1) GDP-mannose => GDP-4-dehydro-6-deoxy-D-mannose. GDP-mannose <=> GDP-4-dehydro-6-deoxy-D-mannose + H2O (R00888, EC 4.2.1.47). Catalysed by GDPmannose 4,6-dehydratase: gmd (NIDE3012).
2) GDP-4-dehydro-6-deoxy-D-mannose => GDP-L-fucose. GDP-L-fucose + NADP+ <=> GDP-4-dehydro-6-deoxy-D-mannose + NADPH + H+ (R05692, EC 1.1.1.271). Catalysed by GDP-L-fucose synthase: fcl (NIDE3011).

Reaction sequence 7
1) UDP-glucose => UDP-glucuronate. UDP-glucose + H2O + 2 NAD+ <=> UDP-glucuronate + 2 NADH + 2 H+ (R00286, EC 1.1.1.22). Catalysed by UDPglucose 6-dehydrogenase: udg (NIDE2887), udg (NIDE4145).
2) UDP-glucuronate <=> UDP-D-galacturonate (R01385, EC 5.1.3.6). Catalysed by UDP-glucuronate 4-epimerase: lpsL (NIDE4172).

Reaction sequence 8 (genes listed for only part of it)
1) Sedoheptulose 7-phosphate <=> D-glycero-beta-D-manno-Heptose 7-phosphate (R05645, EC 5.3.1.28). Catalysed by D-sedoheptulose 7-phosphate isomerase: gmhA (NIDE4313).
2) D-glycero-beta-D-manno-Heptose 7-phosphate => D-glycero-beta-D-manno-Heptose 1,7-bisphosphate. ATP + D-glycero-beta-D-manno-Heptose 7-phosphate <=> ADP + D-glycero-beta-D-manno-Heptose 1,7-bisphosphate (R05646, EC 2.7.1.167). Catalysed by D-glycero-beta-D-manno-heptose-7-phosphate kinase: rfaEa (NIDE2553).
3) D-glycero-beta-D-manno-Heptose 1,7-bisphosphate => D-glycero-beta-D-manno-Heptose 1-phosphate. Reaction R05647. No gene is listed for this step.
4) D-glycero-beta-D-manno-Heptose 1-phosphate => ADP-D-glycero-beta-D-manno-heptose. ATP + D-glycero-beta-D-manno-Heptose 1-phosphate <=> Diphosphate + ADP-D-glycero-beta-D-manno-heptose (R05644, EC 2.7.7.70). Catalysed by D-glycero-beta-D-manno-heptose 1-phosphate adenylyltransferase: rfaEb (NIDE4317).
5) ADP-D-glycero-beta-D-manno-heptose => ADP-L-glycero-beta-D-manno-heptose. Reaction R05176. No gene is listed for this step.

Reaction sequence 9 (genes listed for only part of it)
1) Sedoheptulose 7-phosphate <=> D-glycero-alpha-D-manno-Heptose 7-phosphate (R09769, EC 5.3.1.28). Catalysed by D-sedoheptulose 7-phosphate isomerase: gmhA.
2) D-glycero-alpha-D-manno-Heptose 7-phosphate => D-glycero-alpha-D-manno-Heptose 1,7-bisphosphate. D-glycero-alpha-D-manno-Heptose 7-phosphate + ATP <=> D-glycero-alpha-D-manno-Heptose 1,7-bisphosphate + ADP (R09770, EC 2.7.1.168). Catalysed by D-glycero-alpha-D-manno-heptose-7-phosphate kinase: NIDE2328, hddA (NIDE3425).
3) D-glycero-alpha-D-manno-Heptose 1,7-bisphosphate => D-glycero-alpha-D-manno-Heptose 1-phosphate. Reaction R09771. No gene is listed for this step.
4) D-glycero-alpha-D-manno-Heptose 1-phosphate => GDP-D-glycero-alpha-D-manno-heptose. D-glycero-alpha-D-manno-Heptose 1-phosphate + GTP <=> GDP-D-glycero-alpha-D-manno-heptose + Diphosphate (R09772, EC 2.7.7.71). Catalysed by D-glycero-alpha-D-manno-heptose 1-phosphate guanylyltransferase: NIDE2329, NIDE3423.

Reaction sequence 10 (genes listed for only part of it)
1) UDP-N-acetyl-alpha-D-glucosamine => UDP-N-acetyl-2-amino-2-deoxy-D-glucuronate. UDP-N-acetyl-alpha-D-glucosamine + 2 NAD+ + H2O <=> UDP-N-acetyl-2-amino-2-deoxy-D-glucuronate + 2 NADH + 2 H+ (R00421, EC 1.1.1.136). Catalysed by UDP-N-acetyl-D-glucosamine/UDP-N-acetyl-D-galactosamine dehydrogenase: NIDE2831.
2) UDP-N-acetyl-2-amino-2-deoxy-D-glucuronate <=> UDP-N-acetyl-D-galactosaminuronic acid. Reaction R08706. No gene is listed for this step.
3) From the substrate of step 1: UDP-N-acetyl-alpha-D-glucosamine <=> UDP-N-acetyl-D-galactosamine. Reaction R00418. No gene is listed for this step.
4) UDP-N-acetyl-D-galactosamine => UDP-N-acetyl-D-galactosaminuronic acid. UDP-N-acetyl-D-galactosamine + 2 NAD+ + H2O <=> UDP-N-acetyl-D-galactosaminuronic acid + 2 NADH + 2 H+ (R06894, EC 1.1.1.-). Catalysed by UDP-N-acetyl-D-glucosamine/UDP-N-acetyl-D-galactosamine dehydrogenase: NIDE2831.

Reaction sequence 11 (genes listed for only part of it)
1) 1,6-Anhydro-N-acetyl-beta-muramate => N-Acetylmuramic acid 6-phosphate. ATP + 1,6-Anhydro-N-acetyl-beta-muramate + H2O <=> ADP + N-Acetylmuramic acid 6-phosphate (R12755, EC 2.7.1.170). Catalysed by anhydro-N-acetylmuramic acid kinase: anmK (NIDE0386).
2) N-Acetylmuramic acid 6-phosphate => N-Acetylmuramate. Reaction R11785. No gene is listed for this step.
3) N-Acetylmuramate => N-Acetylmuramic acid alpha-1-phosphate. N-Acetylmuramate + ATP <=> N-Acetylmuramic acid alpha-1-phosphate + ADP (R11024, EC 2.7.1.221). Catalysed by N-acetylmuramate 1-kinase: NIDE3389.
4) N-Acetylmuramic acid alpha-1-phosphate => UDP-N-acetylmuramate. Reaction R11025. No gene is listed for this step.

Further reactions
  D-Glucose 1-phosphate => CDP-glucose. CTP + D-Glucose 1-phosphate <=> Diphosphate + CDP-glucose (R00956, EC 2.7.7.33). Catalysed by glucose-1-phosphate cytidylyltransferase: rfbF (NIDE2890).
  CDP-4-dehydro-6-deoxy-D-glucose => CDP-4-dehydro-3,6-dideoxy-D-glucose. CDP-4-dehydro-3,6-dideoxy-D-glucose + NAD+ + H2O <=> CDP-4-dehydro-6-deoxy-D-glucose + NADH + H+ (R03391, EC 1.17.1.1). Catalysed by CDP-4-dehydro-6-deoxyglucose reductase, E1: NIDE2326.
  CDP-4-dehydro-6-deoxy-D-glucose => CDP-4-dehydro-3,6-dideoxy-D-glucose. CDP-4-dehydro-3,6-dideoxy-D-glucose + NADP+ + H2O <=> CDP-4-dehydro-6-deoxy-D-glucose + NADPH + H+ (R03392, EC 1.17.1.1). Catalysed by CDP-4-dehydro-6-deoxyglucose reductase, E1: NIDE2326.
  CDP-3,6-dideoxy-D-glucose <=> CDP-3,6-dideoxy-D-mannose (R04266, EC 5.1.3.10). Catalysed by CDP-paratose 2-epimerase: rfbE (NIDE2875).
  UDP-glucuronate => UDP-D-xylose. UDP-glucuronate <=> UDP-D-xylose + CO2 (R01384, EC 4.1.1.35). Catalysed by UDP-glucuronate decarboxylase: NIDE2888.
  alpha-D-Galactose 1-phosphate => UDP-alpha-D-galactose. UDP-glucose + alpha-D-Galactose 1-phosphate <=> D-Glucose 1-phosphate + UDP-alpha-D-galactose (R00955, EC 2.7.7.12). Catalysed by UDPglucose--hexose-1-phosphate uridylyltransferase: galT (NIDE3393).
  UDP-N-acetyl-alpha-D-glucosamine <=> UDP-N-acetyl-D-mannosamine (R00420, EC 5.1.3.14). Catalysed by UDP-N-acetylglucosamine 2-epimerase (non-hydrolysing): wecB (NIDE2377).
  UDP-glucose <=> UDP-alpha-D-galactose (R00291, EC 5.1.3.2). Catalysed by UDP-glucose 4-epimerase: NIDE2997, galE (NIDE3176), NIDE3718.
  D-Glucose 1-phosphate => ADP-glucose. ATP + D-Glucose 1-phosphate <=> Diphosphate + ADP-glucose (R00948, EC 2.7.7.27). Catalysed by glucose-1-phosphate adenylyltransferase: glgC (NIDE1796).
  alpha-D-Glucose 6-phosphate <=> D-Fructose 6-phosphate (R13199, EC 5.3.1.9). Catalysed by glucose-6-phosphate isomerase: NIDE0356.
  N-Acetyl-D-glucosamine => N-Acetyl-alpha-D-glucosamine 1-phosphate. N-Acetyl-D-glucosamine + ATP <=> N-Acetyl-alpha-D-glucosamine 1-phosphate + ADP (R08968, EC 2.7.1.162, 2.7.1.-). Catalysed by N-acetylmuramate 1-kinase: NIDE3389.

Name of this pathway: Biosynthesis of nucleotide sugars - Nitrospira defluvii
KEGG pathway nde01250
Class: Pathway map

Modules complete in this genome
  CMP-KDO biosynthesis, ribulose-5P => CMP-KDO (M00063)
  UDP-Glc biosynthesis, Glc => UDP-Glc (M00549)
  dTDP-L-Rha biosynthesis, Glc-1P => dTDP-L-Rha (M00793)
  UDP-GlcNAc biosynthesis, prokaryotes, Fru-6P => UDP-GlcNAc (M00909)
  UDP-MurNAc biosynthesis, Fru-6P => UDP-MurNAc (M00995)
  GDP-L-Fuc biosynthesis, GDP-Man => GDP-L-Fuc (M01016)
  UDP-GlcA/GalA biosynthesis, UDP-Glc => UDP-GlcA => UDP-GalA (M00999)
  GDP-Man biosynthesis, Fru-6P => GDP-Man (M01000)
